Murein Recycling in an organism or community that the file does not name
Subsystem of JX_bin_36_pep (JianfengLiu1/Biohydrogen_GEMs_iMeta), a genome-scale metabolic model of an organism or community that the file does not name. It holds 4 reactions and 1 gene.
The model file names no subsystems; reactions are grouped by the subsystem or pathway that their identifiers have in BiGG, VMH, KEGG or MetaCyc, so a group may be only a fragment of its pathway.

reaction | equation | compartment | EC | gene rule | PMID
MDDEP2pp: Murein D,D-endopeptidase (murein3px4p) (periplasm) | H2O + Two disacharide linked murein units, tripeptide crosslinked tetrapeptide (A2pm->D-ala) (middle of chain) -> Two linked disacharide tetrapeptide and tripeptide murein units (uncrosslinked, middle of chain) | periplasm | - | JX_bin_36_GM000441 | -
MLTGY2pp: Murein lytic transglycosylase (murein4p3p) (periplasm) | Two linked disacharide tetrapeptide and tripeptide murein units (uncrosslinked, middle of chain) -> N-Acetyl-D-glucosamine(anhydrous)N-Acetylmuramyl-tripeptide + N-Acetyl-D-glucosamine(anhydrous)N-Acetylmuramyl-tetrapeptide | periplasm | - | - | -
AGM3PApp: N-Acetyl-D-glucosamine(anhydrous)N-Acetylmuramyl-tripeptide amidase (periplasm) | N-Acetyl-D-glucosamine(anhydrous)N-Acetylmuramyl-tripeptide + H2O -> L-alanine-D-glutamate-meso-2,6-diaminoheptanedioate + N-Acetyl-D-glucosamine(anhydrous)N-Acetylmuramic acid | periplasm | - | - | -
AGM4PApp: N-Acetyl-D-glucosamine(anhydrous)N-Acetylmuramyl-tetrapeptide amidase (periplasm) | N-Acetyl-D-glucosamine(anhydrous)N-Acetylmuramyl-tetrapeptide + H2O -> L-alanine-D-glutamate-meso-2,6-diaminoheptanedioate-D-alanine + N-Acetyl-D-glucosamine(anhydrous)N-Acetylmuramic acid | periplasm | - | - | -